Path2Models BMID000000140755: Biotin metabolism
Organism: Treponema pallidum subsp. pertenue (strain Samoa D)
2 reactions and 1 gene.
The model assigns no subsystems; reactions are grouped by the KEGG pathway of their KEGG reaction, so a group may be only a fragment of its pathway. Arrows are two-way because the pipeline did not curate directions.

1. Biotinyl-5'-AMP:apo-[carboxylase] ligase (AMP-forming) (MNXR48741_i), EC 6.3.4.10, 6.3.4.11, 6.3.4.15, 6.3.4.9
   H(+) + AMP + Holo-[carboxylase] <=> biotinyl-5'-AMP + Apo-[carboxylase]  (intracellular)
   Genes: TPESAMD_0357

2. biotin:CoA ligase (AMP-forming) (MNXR934_i), EC 6.2.1.11, 6.3.4.10, 6.3.4.11, 6.3.4.15, 6.3.4.9
   H(+) + ATP + biotin <=> diphosphate(3-) + biotinyl-5'-AMP  (intracellular)
   Genes: TPESAMD_0357